# Valine, leucine and isoleucine biosynthesis - Enterococcus faecium T110
KEGG pathway eft00290
Organism: Enterococcus faecium T110 (Prokaryotes > Bacteria > Bacilli > Enterococcus)
Derived from the reference map by orthology, which does not show that the pathway is active here.
Class: Metabolism > Amino acid metabolism

## Reactions
* Pyruvate => (S)-2-Acetolactate. (S)-2-Acetolactate + CO2 <=> 2 Pyruvate (R00226, EC 2.2.1.6). Catalysed by acetolactate synthase I/II/III large subunit: M395_05045.
* 3-Methyl-2-oxobutanoic acid => L-Valine. L-Valine + 2-Oxoglutarate <=> 3-Methyl-2-oxobutanoic acid + L-Glutamate (R01214, EC 2.6.1.42). Catalysed by branched-chain amino acid aminotransferase: M395_07955.
* 2-Oxobutanoate => (S)-2-Aceto-2-hydroxybutanoate. Pyruvate + 2-Oxobutanoate <=> (S)-2-Aceto-2-hydroxybutanoate + CO2 (R08648, EC 2.2.1.6). Catalysed by acetolactate synthase I/II/III large subunit: M395_05045.
* (S)-3-Methyl-2-oxopentanoic acid => L-Isoleucine. L-Isoleucine + 2-Oxoglutarate <=> (S)-3-Methyl-2-oxopentanoic acid + L-Glutamate (R02199, EC 2.6.1.42). Catalysed by branched-chain amino acid aminotransferase: M395_07955.
* 3-Methyl-2-oxobutanoic acid <=> L-Valine. L-Valine + Pyruvate <=> 3-Methyl-2-oxobutanoic acid + L-Alanine (R01215, EC 2.6.1.66). Catalysed by alanine-synthesizing transaminase: M395_07385.
* L-Leucine <=> 4-Methyl-2-oxopentanoate. L-Leucine + 2-Oxoglutarate <=> 4-Methyl-2-oxopentanoate + L-Glutamate (R01090, EC 2.6.1.42). Catalysed by branched-chain amino acid aminotransferase: M395_07955.
